One subsystem of I2R16 (sirno/misosoup), a genome-scale metabolic model of an organism or community that the file does not name: 3 reactions and 5 genes.
The model file names no subsystems; reactions are grouped by the subsystem or pathway that their identifiers have in BiGG, VMH, KEGG or MetaCyc, so a group may be only a fragment of its pathway.

1. Inositol 2-dehydrogenase, EC 1.1.1.18
   Myo-Inositol + NAD+ → H+ + NADH + 2-Inosose  (cytosol)
   Genes: SEED_fig_6666666_304747_peg_3980

2. 3-oxoacid CoA-transferase (Succinyl-CoA: acetoacetate), EC 2.8.3.5
   Acetoacetate + Succinyl-CoA → Acetoacetyl-CoA + Succinate  (cytosol)
   Genes: SEED_fig_6666666_304747_peg_655 or SEED_fig_6666666_304747_peg_656 or (SEED_fig_6666666_304747_peg_655 and SEED_fig_6666666_304747_peg_656)

3. Fumarate reductase / succinate dehydrogenase (irreversible) (periplasmic, membrane potential dissipating)
   Menaquinone 8 [cytosol] + Succinate [cytosol] + 2 H+ [periplasm] → Fumarate [cytosol] + 2 H+ [cytosol] + Menaquinol 8 [cytosol]
   Genes: SEED_fig_6666666_304747_peg_1722 and SEED_fig_6666666_304747_peg_1723

Subsystem: Central Metabolism